# Ubiquinone and other terpenoid-quinone biosynthesis - Burkholderia vietnamiensis LMG 10929
KEGG pathway bve00130
Organism: Burkholderia vietnamiensis LMG 10929 (Prokaryotes > Bacteria > Betaproteobacteria > Burkholderia)
Projected from a reference pathway through KEGG orthologs, so not all of it need apply to this organism.
Class: Metabolism > Metabolism of cofactors and vitamins

Ubiquinone biosynthesis, prokaryotes, chorismate (+ polyprenyl-PP) => ubiquinol (module M00117, complete in this genome)
1. Chorismate <=> 4-Hydroxybenzoate. 4-Hydroxybenzoate + Pyruvate <=> Chorismate (R01302, EC 4.1.3.40). Catalysed by chorismate lyase: AK36_1536.
2. 4-Hydroxybenzoate + all-trans-Polyprenyl diphosphate => 4-Hydroxy-3-polyprenylbenzoate. all-trans-Polyprenyl diphosphate + 4-Hydroxybenzoate <=> 4-Hydroxy-3-polyprenylbenzoate + Diphosphate (R05000, EC 2.5.1.39). Catalysed by 4-hydroxybenzoate polyprenyltransferase: ubiA (AK36_114).
3. 4-Hydroxy-3-polyprenylbenzoate => 2-Polyprenylphenol. 2-Polyprenylphenol + CO2 <=> 4-Hydroxy-3-polyprenylbenzoate (R04985, EC 4.1.1.98). Catalysed by 4-hydroxy-3-polyprenylbenzoate decarboxylase: AK36_2989; flavin prenyltransferase: AK36_325.
4. 2-Polyprenylphenol => 2-Polyprenyl-6-hydroxyphenol. 2-Polyprenylphenol + NADPH + H+ + Oxygen <=> 2-Polyprenyl-6-hydroxyphenol + NADP+ + H2O (R08768, EC 1.14.13.240). Catalysed by 2-polyprenylphenol 6-hydroxylase: AK36_311.
5. 2-Polyprenyl-6-hydroxyphenol => 2-Polyprenyl-6-methoxyphenol. 2-Polyprenyl-6-hydroxyphenol + S-Adenosyl-L-methionine <=> 2-Polyprenyl-6-methoxyphenol + S-Adenosyl-L-homocysteine (R08769, EC 2.1.1.222). Catalysed by 2-polyprenyl-6-hydroxyphenyl methylase / 3-demethylubiquinone-9 3-methyltransferase: ubiG (AK36_2899).
6. 2-Polyprenyl-6-methoxyphenol => 2-Methoxy-6-all-trans-polyprenyl-1,4-benzoquinol. 2-Polyprenyl-6-methoxyphenol + Oxygen <=> 2-Methoxy-6-all-trans-polyprenyl-1,4-benzoquinol + H2O (R12658, EC 1.14.13.-). Catalysed by 2-octaprenyl-6-methoxyphenol hydroxylase: AK36_147.
7. 2-Methoxy-6-all-trans-polyprenyl-1,4-benzoquinol => 5-Methoxy-2-methyl-3-(all-trans-polyprenyl)benzene-1,4-diol. S-Adenosyl-L-methionine + 2-Methoxy-6-all-trans-polyprenyl-1,4-benzoquinol <=> S-Adenosyl-L-homocysteine + 5-Methoxy-2-methyl-3-(all-trans-polyprenyl)benzene-1,4-diol (R09737, EC 2.1.1.201). Catalysed by demethylmenaquinone methyltransferase / 2-methoxy-6-polyprenyl-1,4-benzoquinol methylase: AK36_1164.
8. 5-Methoxy-2-methyl-3-(all-trans-polyprenyl)benzene-1,4-diol => 3-Demethylubiquinol. 5-Methoxy-2-methyl-3-(all-trans-polyprenyl)benzene-1,4-diol + Reduced acceptor + Oxygen <=> 3-Demethylubiquinol + Acceptor + H2O (R12067, EC 1.14.99.60). Catalysed by 3-demethoxyubiquinol 3-hydroxylase: AK36_282.
9. 3-Demethylubiquinol => Ubiquinol. S-Adenosyl-L-methionine + 3-Demethylubiquinol <=> S-Adenosyl-L-homocysteine + Ubiquinol (R12657, EC 2.1.1.64). Catalysed by 2-polyprenyl-6-hydroxyphenyl methylase / 3-demethylubiquinone-9 3-methyltransferase: ubiG.

Ubiquinone biosynthesis, O2-independent, prokaryotes, chorismate (+ polyprenyl-PP) => ubiquinol (module M00989, partly present)
1. Chorismate <=> 4-Hydroxybenzoate. Reaction R01302 (AK36_1536), as in step 1 of module M00117.
2. 4-Hydroxybenzoate + all-trans-Polyprenyl diphosphate => 4-Hydroxy-3-polyprenylbenzoate. Reaction R05000 (ubiA), as in step 2 of module M00117.
3. 4-Hydroxy-3-polyprenylbenzoate => 2-Polyprenylphenol. Reaction R04985 (AK36_2989, AK36_325), as in step 3 of module M00117.
4. 2-Polyprenylphenol => 2-Polyprenyl-6-hydroxyphenol. 2-Polyprenylphenol + Prephenate + Acceptor <=> 2-Polyprenyl-6-hydroxyphenol + Phenylpyruvate + CO2 + Reduced acceptor (R13439, EC 1.97.1.15). Catalysed by 2-(all-trans-polyprenyl)phenol 6-hydroxylase (prephenate) UbiV: AK36_3909.
5. 2-Polyprenyl-6-hydroxyphenol => 2-Polyprenyl-6-methoxyphenol. Reaction R08769 (ubiG), as in step 5 of module M00117.
6. 2-Polyprenyl-6-methoxyphenol => 2-Methoxy-6-all-trans-polyprenyl-1,4-benzoquinol. 2-Polyprenyl-6-methoxyphenol + Prephenate + Acceptor <=> 2-Methoxy-6-all-trans-polyprenyl-1,4-benzoquinol + Phenylpyruvate + CO2 + Reduced acceptor (R13440, EC 1.97.1.15). Catalysed by 2-(all-trans-polyprenyl)phenol 6-hydroxylase (prephenate) UbiV: AK36_3909.
7. 2-Methoxy-6-all-trans-polyprenyl-1,4-benzoquinol => 5-Methoxy-2-methyl-3-(all-trans-polyprenyl)benzene-1,4-diol. Reaction R09737 (AK36_1164), as in step 7 of module M00117.
8. 5-Methoxy-2-methyl-3-(all-trans-polyprenyl)benzene-1,4-diol => 3-Demethylubiquinol. 5-Methoxy-2-methyl-3-(all-trans-polyprenyl)benzene-1,4-diol + Prephenate + Acceptor <=> 3-Demethylubiquinol + Phenylpyruvate + CO2 + Reduced acceptor (R13441, EC 1.97.1.15). Catalysed by 2-(all-trans-polyprenyl)phenol 6-hydroxylase (prephenate) UbiV: AK36_3909.
9. 3-Demethylubiquinol => Ubiquinol. Reaction R12657 (ubiG), as in step 9 of module M00117.

Further reactions
* Demethylmenaquinol => Menaquinol. Demethylmenaquinol + S-Adenosyl-L-methionine <=> Menaquinol + S-Adenosyl-L-homocysteine (R09736, EC 2.1.1.163). Catalysed by demethylmenaquinone methyltransferase / 2-methoxy-6-polyprenyl-1,4-benzoquinol methylase: AK36_1164.
* Phylloquinone => Phylloquinol. Phylloquinone + NADH + H+ <=> Phylloquinol + NAD+ (R03816, EC 1.6.5.2). Catalysed by NAD(P)H dehydrogenase (quinone): AK36_4539; NAD(P)H dehydrogenase (quinone): wrbA (AK36_2526), AK36_529, AK36_5926, wrbA (AK36_6035).
* Links 2-Polyprenyl-3-methyl-6-methoxy-1,4-benzoquinone and 2-Polyprenyl-3-methyl-5-hydroxy-6-methoxy-1,4-benzoquinone. 2-Polyprenyl-3-methyl-6-methoxy-1,4-benzoquinone + Reduced acceptor + Oxygen <=> 2-Polyprenyl-3-methyl-5-hydroxy-6-methoxy-1,4-benzoquinone + Acceptor + H2O (R08775, EC 1.14.13.-). Catalysed by 3-demethoxyubiquinol 3-hydroxylase: AK36_282.
* Menaquinone => Menaquinol. Menaquinone + H+ + NADH <=> Menaquinol + NAD+ (R02964, EC 1.6.5.2). Catalysed by NAD(P)H dehydrogenase (quinone): AK36_4539; NAD(P)H dehydrogenase (quinone): wrbA, AK36_529, AK36_5926.
* 3-(4-Hydroxyphenyl)pyruvate => Homogentisate. 3-(4-Hydroxyphenyl)pyruvate + Oxygen <=> Homogentisate + CO2 (R02521, EC 1.13.11.27). Catalysed by 4-hydroxyphenylpyruvate dioxygenase: AK36_4000, hppD (AK36_523).
* 2-Polyprenyl-6-methoxyphenol + Oxygen <=> 2-Polyprenyl-6-methoxy-1,4-benzoquinone + H2O (R08773, EC 1.14.13.-). Catalysed by 2-octaprenyl-6-methoxyphenol hydroxylase: AK36_147.
* 2-Polyprenyl-6-methoxy-1,4-benzoquinone + S-Adenosyl-L-methionine <=> 2-Polyprenyl-3-methyl-6-methoxy-1,4-benzoquinone + S-Adenosyl-L-homocysteine (R08774). Catalysed by demethylmenaquinone methyltransferase / 2-methoxy-6-polyprenyl-1,4-benzoquinol methylase: AK36_1164.

Modules complete in this genome
* Ubiquinone biosynthesis, prokaryotes, chorismate (+ polyprenyl-PP) => ubiquinol (M00117)
